Cardiolipin Biosynthesis CL(22:5(7Z,10Z,13Z,16Z,19Z)/14:0/22:5(4Z,7Z,10Z,13Z,16Z)/18:0) (SMP0229898)

Organism: Homo sapiens
Category: Metabolite Pathway / Metabolic

Summary
Cardiolipin (CL) is an important component of the inner mitochondrial membrane where it constitutes about 20% of the total lipid composition. It is essential for the optimal function of numerous enzymes that are involved in mitochondrial energy metabolism (Wikipedia). Cardiolipin biosynthesis occurs mainly in the mitochondria, but there also exists an alternative synthesis route for CDP-diacylglycerol that takes place in the endoplasmic reticulum. This second route may supplement this pathway. All membrane-localized enzymes are coloured dark green in the image. First, dihydroxyacetone phosphate (or glycerone phosphate) from glycolysis is used by the cytosolic enzyme glycerol-3-phosphate dehydrogenase [NAD(+)] to synthesize sn-glycerol 3-phosphate. Second, the mitochondrial outer membrane enzyme glycerol-3-phosphate acyltransferase esterifies an acyl-group to the sn-1 position of sn-glycerol 3-phosphate to form 1-acyl-sn-glycerol 3-phosphate (lysophosphatidic acid or LPA). Third, the enzyme 1-acyl-sn-glycerol-3-phosphate acyltransferase converts LPA into phosphatidic acid (PA or 1,2-diacyl-sn-glycerol 3-phosphate) by esterifying an acyl-group to the sn-2 position of the glycerol backbone. PA is then transferred to the inner mitochondrial membrane to continue cardiolipin synthesis. Fourth, magnesium-dependent phosphatidate cytidylyltransferase catalyzes the conversion of PA into CDP-diacylglycerol. Fifth, CDP-diacylglycerol--glycerol-3-phosphate 3-phosphatidyltransferase synthesizes phosphatidylglycerophosphate (PGP). Sixth, phosphatidylglycerophosphatase and protein-tyrosine phosphatase dephosphorylates PGP to form phosphatidylglycerol (PG). Last, cardiolipin synthase catalyzes the synthesis of cardiolipin by transferring a phosphatidyl group from a second CDP-diacylglycerol to PG. It requires a divalent metal cation cofactor.

Reactions among these elements
1. Dihydroxyacetone phosphate + NADH => Glycerol 3-phosphate + NAD; enzyme: Glycerol-3-phosphate dehydrogenase [NAD(+)], cytoplasmic (GPD1)
2. Clupanodonoyl-CoA + Glycerol 3-phosphate => Coenzyme A + LysoPA(22:5(7Z,10Z,13Z,16Z,19Z)/0:0); enzyme: Glycerol-3-phosphate acyltransferase (GPAM)

Proteins
Glycerol-3-phosphate dehydrogenase [NAD(+)], cytoplasmic (GPD1, P21695); 1-Acyl-sn-glycerol-3-phosphate acyltransferase epsilon (AGPAT5, Q9NUQ2); Phosphatidate cytidylyltransferase 2 (CDS2, O95674); CDP-diacylglycerol--glycerol-3-phosphate 3-phosphatidyltransferase, mitochondrial (PGS1, Q32NB8); Phosphatidylglycerophosphatase and protein-tyrosine phosphatase 1 (PTPMT1, Q8WUK0); Cardiolipin synthase (CRLS1, Q9UJA2); Glycerol-3-phosphate acyltransferase

Genes in the diagram
GPAM

Metabolites
CDP-DG(22:5(4Z,7Z,10Z,13Z,16Z)/18:0); Clupanodonoyl-CoA; Coenzyme A; Cytidine monophosphate; Cytidine triphosphate; Dihydroxyacetone phosphate; Glycerol 3-phosphate; Hydrogen Ion; LysoPA(22:5(7Z,10Z,13Z,16Z,19Z)/0:0); NAD; NADH; PA(22:5(7Z,10Z,13Z,16Z,19Z)/14:0); PG(16:0/16:0); Phosphate; Pyrophosphate; Tetradecanoyl-CoA ; Water

References
PMID 16678169, PMID 21173190, PMID 22409430, PMID 16460752, PMID 24549054, PMID 7772607, PMID 14702039, PMID 17974005